De Novo Triacylglycerol Biosynthesis TG(i-22:0/10:0/i-20:0) (PW150442)

Organism: Mus musculus
Category: Metabolic
Propagated by homology from PW042509

Reactions among these elements
1. Dihydroxyacetone phosphate + NADH => Glycerol 3-phosphate + NAD; catalyst: Glycerol-3-phosphate dehydrogenase [NAD(+)], cytoplasmic (Gpd1)
2. Isodocosanoyl-CoA + Glycerol 3-phosphate => Coenzyme A + LysoPA(i-22:0/0:0); catalyst: Glycerol-3-phosphate acyltransferase (Gpam)
3. LysoPA(i-22:0/0:0) + Decanoyl-CoA => Coenzyme A + PA(i-22:0/10:0); catalyst: 1-Acyl-sn-glycerol-3-phosphate acyltransferase
4. PA(i-22:0/10:0) + Water => DG(i-22:0/10:0/0:0) + Phosphate; catalyst: Phosphatidate phosphatase
5. DG(i-22:0/10:0/0:0) + Isoeicosanoyl-CoA => TG(i-22:0/10:0/i-20:0) + Coenzyme A; catalyst: Diacylglycerol O-acyltransferase

Proteins
Glycerol-3-phosphate dehydrogenase [NAD(+)], cytoplasmic (Gpd1, P13707)

Metabolites
Coenzyme A; Decanoyl-CoA; DG(i-22:0/10:0/0:0); Dihydroxyacetone phosphate; Glycerol 3-phosphate; Hydrogen Ion; Isodocosanoyl-CoA; Isoeicosanoyl-CoA; LysoPA(i-22:0/0:0); NAD; NADH; PA(i-22:0/10:0); Phosphate; TG(i-22:0/10:0/i-20:0); Water

Description
A triglyceride (TG, triacylglycerol, TAG, or triacylglyceride) is an ester derived from glycerol and three fatty acids. Triglycerides are the main constituents of body fat in humans and other animals, as well as vegetable fat. They are also present in the blood to enable the bidirectional transference of adipose fat and blood glucose from the liver, and are a major component of human skin oils. (Wikipedia) De novo biosynthesis of triglycerides is also known as the phosphatidic acid pathway, and it is mainly associated with the liver and adipose tissue. All membrane-localized enzymes are coloured dark green in the image. First, dihydroxyacetone phosphate (or glycerone phosphate) from glycolysis is used by the cytosolic enzyme glycerol-3-phosphate dehydrogenase [NAD(+)] to synthesize sn-glycerol 3-phosphate. Second, the mitochondrial outer membrane enzyme glycerol-3-phosphate acyltransferase esterifies an acyl-group to the sn-1 position of sn-glycerol 3-phosphate to form 1-acyl-sn-glycerol 3-phosphate (lysophosphatidic acid or LPA). The next three steps are localized to the endoplasmic reticulum membrane. The enzyme 1-acyl-sn-glycerol-3-phosphate acyltransferase converts LPA into phosphatidic acid (1,2-diacyl-sn-glycerol 3-phosphate) by esterifying an acyl-group to the sn-2 position of the glycerol backbone. Next, magnesium-dependent phosphatidate phosphatase catalyzes the conversion of phosphatidic acid into diacylglycerol. Last, the enzyme diacylglycerol O-acyltransferase synthesizes triacylglycerol from diacylglycerol and a fatty acyl-CoA.